Chloroalkane and chloroalkene degradation in Clostridioides difficile 630
Subsystem of 272563.120 (emmamglass/PATHGENN), a genome-scale metabolic model of Clostridioides difficile 630. It holds 7 reactions and 9 genes.
The model file names no subsystems; reactions are grouped by the subsystem or pathway that their identifiers have in BiGG, VMH, KEGG or MetaCyc, so a group may be only a fragment of its pathway.
Gene identifiers with a prefix, such as cdf:CD630_22060, appear to be sequence matches in KEGG and can belong to other species.

1. Chloroacetaldehyde:NAD+ oxidoreductase (rxn03598_c), EC 1.2.1.-, 1.2.1.3
   2-Chloroethanal + H2O + NAD <=> Chloroacetic acid + NADH + 2 H+  (cytosol)
   Genes: cdf:CD630_22060

2. cis-3-Chloro-2-propene-1-ol:NAD+ oxidoreductase (rxn14089_c), EC 1.1.1.1
   cis-3-Chloro-2-propene-1-ol + NAD <=> NADH + H+ + cis-3-Chloroallyl aldehyde  (cytosol)
   Genes: pdc:CDIF630_03291 or toc:Toce_0214 or cdf:CD630_03340 or pdc:CDIF630_03250 or pfu:PF0075

3. rxn06890 (rxn06890_c), EC 1.2.1.3
   cis-3-Chloroallyl aldehyde + H2O => cis-3-Chloroacrylic acid + 3 H+  (cytosol)
   Genes: cdf:CD630_22060

4. rxn03790 (rxn03790_c), EC 1.97.1.8
   PCE + H+ <=> TCE + Cl-  (cytosol)
   Genes: shal:SHALO_1495

5. rxn03792 (rxn03792_c), EC 1.97.1.8
   TCE + H+ <=> cis-1,2-Dichloroethene + Cl-  (cytosol)
   Genes: shal:SHALO_1495

6. rxn03791 (rxn03791_c), EC 1.97.1.8
   H+ + TCE <=> trans-1,2-Dichloroethene + Cl-  (cytosol)
   Genes: shal:SHALO_1495

7. Reduced Ferredoxin:Acetylene Oxidoreductase (Atp-Hydrolysing) (rxn06926_c), EC 1.18.6.1
   Ethyne + H2O + ATP + H+ + Reducedferredoxin <=> Ethylene + ADP + Phosphate + Oxidizedferredoxin  (cytosol)
   Genes: mzi:HWN40_01995 or metf:CFE53_03355

Genes: cdf:CD630_22060, pdc:CDIF630_03291, toc:Toce_0214, cdf:CD630_03340, pdc:CDIF630_03250, pfu:PF0075, shal:SHALO_1495, mzi:HWN40_01995, metf:CFE53_03355